One subsystem of AGORA2 Bacteroides vulgatus ERR2221272, a genome-scale metabolic model of Bacteroides vulgatus ERR2221272, version 2.01: 4 reactions and 9 genes.

reaction | equation | compartment | EC | gene rule | PMID
Oxaloacetate Decarboxylase | H+ + Oxaloacetate → CO2 + Pyruvate | cytosol | 1.1.1.38, 1.1.1.40, 4.1.1.-, 4.1.1.3 | ERR2221272.contigs.RAST.CDS.208 or (ERR2221272.contigs.RAST.CDS.711 or ERR2221272.contigs.RAST.CDS.207) or ERR2221272.contigs.RAST.CDS.206 | -
ATP:(R)-Glycerate 3-Phosphotransferase Ec:2.7.1.31 | ATP + D-glycerate → 3-Phospho-D-glycerate + ADP + H+ | cytosol | 2.7.1.31 | ERR2221272.contigs.RAST.CDS.163 or ERR2221272.contigs.RAST.CDS.3586 or ERR2221272.contigs.RAST.CDS.543 or ERR2221272.contigs.RAST.CDS.161 | -
Isocitrate:NADP+ Oxidoreductase (Decarboxylating) Ec:1.1.1.42 | Isocitrate + NADP+ ⇌ oxalatosuccinate(3-) + H+ + NADPH | cytosol | 1.1.1.42 | ERR2221272.contigs.RAST.CDS.3039 | -
Oxalosuccinate:NADP+ Oxidoreductase (Decarboxylating) Ec:1.1.1.42 | oxalatosuccinate(3-) + H+ → 2-Oxoglutarate + CO2 | cytosol | 1.1.1.42 | ERR2221272.contigs.RAST.CDS.3039 | -

Subsystem: Unassigned